A KEGG organism pathway
Organism: Bacillus mycoides KBAB4 (Prokaryotes > Bacteria > Bacilli > Bacillus)
Derived from the reference map by orthology, which does not show that the pathway is active here.

Reaction sequence 1 (genes listed for only part of it)
1. L-Leucine <=> 4-Methyl-2-oxopentanoate. L-Leucine + 2-Oxoglutarate <=> 4-Methyl-2-oxopentanoate + L-Glutamate (R01090, EC 2.6.1.42). Catalysed by branched-chain amino acid aminotransferase: BcerKBAB4_1318, BcerKBAB4_1706.
2. 4-Methyl-2-oxopentanoate + Enzyme N6-(lipoyl)lysine => [Dihydrolipoyllysine-residue (2-methylpropanoyl)transferase] S-(3-methylbutanoyl)dihydrolipoyllysine. 4-Methyl-2-oxopentanoate + Thiamin diphosphate <=> 3-Methyl-1-hydroxybutyl-ThPP + CO2 (R07601, EC 1.2.4.4). Catalysed by 2-oxoisovalerate dehydrogenase E1 component subunit alpha: BcerKBAB4_4003; 2-oxoisovalerate dehydrogenase E1 component subunit beta: BcerKBAB4_4002. Then: 3-Methyl-1-hydroxybutyl-ThPP + Enzyme N6-(lipoyl)lysine <=> [Dihydrolipoyllysine-residue (2-methylpropanoyl)transferase] S-(3-methylbutanoyl)dihydrolipoyllysine + Thiamin diphosphate (R07602, EC 1.2.4.4). Catalysed by 2-oxoisovalerate dehydrogenase E1 component subunit alpha: BcerKBAB4_4003; 2-oxoisovalerate dehydrogenase E1 component subunit beta: BcerKBAB4_4002.
3. [Dihydrolipoyllysine-residue (2-methylpropanoyl)transferase] S-(3-methylbutanoyl)dihydrolipoyllysine => 3-Methylbutanoyl-CoA + Enzyme N6-(dihydrolipoyl)lysine. 3-Methylbutanoyl-CoA + Enzyme N6-(dihydrolipoyl)lysine <=> CoA + [Dihydrolipoyllysine-residue (2-methylpropanoyl)transferase] S-(3-methylbutanoyl)dihydrolipoyllysine (R04097, EC 2.3.1.168). Catalysed by 2-oxoisovalerate dehydrogenase E2 component (dihydrolipoyl transacylase): BcerKBAB4_4001.
4. Enzyme N6-(dihydrolipoyl)lysine => Enzyme N6-(lipoyl)lysine. Enzyme N6-(dihydrolipoyl)lysine + NAD+ <=> Enzyme N6-(lipoyl)lysine + NADH + H+ (R07618, EC 1.8.1.4). Catalysed by dihydrolipoyl dehydrogenase: BcerKBAB4_4004, BcerKBAB4_2575, BcerKBAB4_3796, BcerKBAB4_2393.
5. From the product of step 3: 3-Methylbutanoyl-CoA => 3-Methylcrotonyl-CoA. Reaction R04095. No gene is listed for this step.
6. 3-Methylcrotonyl-CoA => 3-Methylglutaconyl-CoA. Reaction R04138. No gene is listed for this step.
7. 3-Methylglutaconyl-CoA <=> (S)-3-Hydroxy-3-methylglutaryl-CoA. Reaction R02085. No gene is listed for this step.
8. (S)-3-Hydroxy-3-methylglutaryl-CoA => Acetoacetate. (S)-3-Hydroxy-3-methylglutaryl-CoA <=> Acetyl-CoA + Acetoacetate (R01360, EC 4.1.3.4). Catalysed by hydroxymethylglutaryl-CoA lyase: BcerKBAB4_2358.

Further reactions
* (S)-Methylmalonyl-CoA <=> (R)-Methylmalonyl-CoA. (R)-Methylmalonyl-CoA <=> (S)-Methylmalonyl-CoA (R02765, EC 5.1.99.1). Catalysed by methylmalonyl-CoA/ethylmalonyl-CoA epimerase: BcerKBAB4_1774.
* L-Leucine <=> 4-Methyl-2-oxopentanoate. L-Leucine + H2O + NAD+ <=> 4-Methyl-2-oxopentanoate + Ammonia + NADH + H+ (R01088, EC 1.4.1.9). Catalysed by leucine dehydrogenase: BcerKBAB4_4006.
* 3-Methyl-2-oxobutanoic acid + Thiamin diphosphate => 2-Methyl-1-hydroxypropyl-ThPP. 3-Methyl-2-oxobutanoic acid + Thiamin diphosphate <=> 2-Methyl-1-hydroxypropyl-ThPP + CO2 (R07599, EC 1.2.4.4). Catalysed by 2-oxoisovalerate dehydrogenase E1 component subunit alpha: BcerKBAB4_4003; 2-oxoisovalerate dehydrogenase E1 component subunit beta: BcerKBAB4_4002.
* 2-Methyl-1-hydroxypropyl-ThPP + Enzyme N6-(lipoyl)lysine <=> [Dihydrolipoyllysine-residue (2-methylpropanoyl)transferase] S-(2-methylpropanoyl)dihydrolipoyllysine + Thiamin diphosphate (R07600, EC 1.2.4.4). Catalysed by 2-oxoisovalerate dehydrogenase E1 component subunit alpha: BcerKBAB4_4003; 2-oxoisovalerate dehydrogenase E1 component subunit beta: BcerKBAB4_4002.
* (S)-3-Methyl-2-oxopentanoic acid + Thiamin diphosphate => 2-Methyl-1-hydroxybutyl-ThPP. (S)-3-Methyl-2-oxopentanoic acid + Thiamin diphosphate <=> 2-Methyl-1-hydroxybutyl-ThPP + CO2 (R07603, EC 1.2.4.4). Catalysed by 2-oxoisovalerate dehydrogenase E1 component subunit alpha: BcerKBAB4_4003; 2-oxoisovalerate dehydrogenase E1 component subunit beta: BcerKBAB4_4002.
* Enzyme N6-(lipoyl)lysine + 2-Methyl-1-hydroxybutyl-ThPP => [Dihydrolipoyllysine-residue (2-methylpropanoyl)transferase] S-(2-methylbutanoyl)dihydrolipoyllysine + Thiamin diphosphate. 2-Methyl-1-hydroxybutyl-ThPP + Enzyme N6-(lipoyl)lysine <=> [Dihydrolipoyllysine-residue (2-methylpropanoyl)transferase] S-(2-methylbutanoyl)dihydrolipoyllysine + Thiamin diphosphate (R07604, EC 1.2.4.4). Catalysed by 2-oxoisovalerate dehydrogenase E1 component subunit alpha: BcerKBAB4_4003; 2-oxoisovalerate dehydrogenase E1 component subunit beta: BcerKBAB4_4002.
* [Dihydrolipoyllysine-residue (2-methylpropanoyl)transferase] S-(2-methylbutanoyl)dihydrolipoyllysine => (S)-2-Methylbutanoyl-CoA + Enzyme N6-(dihydrolipoyl)lysine. (S)-2-Methylbutanoyl-CoA + Enzyme N6-(dihydrolipoyl)lysine <=> CoA + [Dihydrolipoyllysine-residue (2-methylpropanoyl)transferase] S-(2-methylbutanoyl)dihydrolipoyllysine (R03174, EC 2.3.1.168). Catalysed by 2-oxoisovalerate dehydrogenase E2 component (dihydrolipoyl transacylase): BcerKBAB4_4001.
* (S)-2-Methylbutanoyl-CoA => 2-Methylbut-2-enoyl-CoA. (S)-2-Methylbutanoyl-CoA + Acceptor <=> 2-Methylbut-2-enoyl-CoA + Reduced acceptor (R03172, EC 1.3.8.1). Catalysed by butyryl-CoA dehydrogenase: BcerKBAB4_5139.
* 2-Methylacetoacetyl-CoA => Propanoyl-CoA + Acetyl-CoA. Propanoyl-CoA + Acetyl-CoA <=> CoA + 2-Methylacetoacetyl-CoA (R00927, EC 2.3.1.16). Catalysed by acetyl-CoA acyltransferase: BcerKBAB4_4834.
* Acetyl-CoA <=> Acetoacetyl-CoA. 2 Acetyl-CoA <=> CoA + Acetoacetyl-CoA (R00238, EC 2.3.1.16, 2.3.1.9). Catalysed by acetyl-CoA C-acetyltransferase: BcerKBAB4_3852, BcerKBAB4_5142, BcerKBAB4_3313; acetyl-CoA acyltransferase: BcerKBAB4_4834.
* [Dihydrolipoyllysine-residue (2-methylpropanoyl)transferase] S-(2-methylpropanoyl)dihydrolipoyllysine => 2-Methylpropanoyl-CoA + Enzyme N6-(dihydrolipoyl)lysine. 2-Methylpropanoyl-CoA + Enzyme N6-(dihydrolipoyl)lysine <=> CoA + [Dihydrolipoyllysine-residue (2-methylpropanoyl)transferase] S-(2-methylpropanoyl)dihydrolipoyllysine (R02662, EC 2.3.1.168). Catalysed by 2-oxoisovalerate dehydrogenase E2 component (dihydrolipoyl transacylase): BcerKBAB4_4001.
* 2-Methylpropanoyl-CoA => 2-Methylprop-2-enoyl-CoA. 2-Methylpropanoyl-CoA + Acceptor <=> 2-Methylprop-2-enoyl-CoA + Reduced acceptor (R02661, EC 1.3.8.1). Catalysed by butyryl-CoA dehydrogenase: BcerKBAB4_5139.
* (S)-3-Hydroxyisobutyrate <=> (S)-Methylmalonate semialdehyde. (S)-3-Hydroxyisobutyrate + NAD+ <=> (S)-Methylmalonate semialdehyde + NADH + H+ (R05066, EC 1.1.1.31). Catalysed by 3-hydroxyisobutyrate dehydrogenase: BcerKBAB4_2160, BcerKBAB4_3871.
* (S)-Methylmalonate semialdehyde => Methylmalonate. (S)-Methylmalonate semialdehyde + NAD+ + H2O <=> Methylmalonate + NADH + H+ (R03869, EC 1.2.1.3). Catalysed by aldehyde dehydrogenase (NAD+): BcerKBAB4_3257, BcerKBAB4_1200, BcerKBAB4_2634.
* L-Valine <=> 3-Methyl-2-oxobutanoic acid. L-Valine + 2-Oxoglutarate <=> 3-Methyl-2-oxobutanoic acid + L-Glutamate (R01214, EC 2.6.1.42). Catalysed by branched-chain amino acid aminotransferase: BcerKBAB4_1318, BcerKBAB4_1706.
* L-Valine <=> 3-Methyl-2-oxobutanoic acid. L-Valine + H2O + NAD+ <=> 3-Methyl-2-oxobutanoic acid + Ammonia + NADH + H+ (R01434, EC 1.4.1.9). Catalysed by leucine dehydrogenase: BcerKBAB4_4006.
* 2-Methyl-3-oxopropanoate => Propanoyl-CoA. 2-Methyl-3-oxopropanoate + CoA + NAD+ <=> Propanoyl-CoA + CO2 + NADH + H+ (R00922, EC 1.2.1.27). Catalysed by malonate-semialdehyde dehydrogenase (acetylating) / methylmalonate-semialdehyde dehydrogenase: BcerKBAB4_3173, BcerKBAB4_2161.
* L-Isoleucine <=> (S)-3-Methyl-2-oxopentanoic acid. L-Isoleucine + 2-Oxoglutarate <=> (S)-3-Methyl-2-oxopentanoic acid + L-Glutamate (R02199, EC 2.6.1.42). Catalysed by branched-chain amino acid aminotransferase: BcerKBAB4_1318, BcerKBAB4_1706.
* L-3-Aminoisobutanoate <=> (S)-Methylmalonate semialdehyde. L-3-Aminoisobutanoate + 2-Oxoglutarate <=> (S)-Methylmalonate semialdehyde + L-Glutamate (R04188, EC 2.6.1.22). Catalysed by 4-aminobutyrate aminotransferase / (S)-3-amino-2-methylpropionate transaminase / 5-aminovalerate transaminase: BcerKBAB4_0305, BcerKBAB4_2245.

This pathway is Valine, leucine and isoleucine degradation - Bacillus mycoides KBAB4.
KEGG pathway bwe00280
Class: Metabolism > Amino acid metabolism
